2702.101 (emmamglass/Gardnerella_Pangenome): Glycerolipid metabolism
Organism: Gardnerella vaginalis
5 reactions and 8 genes.
The model file names no subsystems; reactions are grouped by the subsystem or pathway that their identifiers have in BiGG, VMH, KEGG or MetaCyc, so a group may be only a fragment of its pathway.
The model names genes by KEGG entries, such as gom:D7316_01316. These are probably homologs, not this organism's own genes.

1. Sn-Glycerol-3-Phosphate Phosphohydrolase (rxn00610_c), EC 3.1.3.21
   Glycerol-3-phosphate + H2O -> Glycerol + Phosphate  (cytosol)
   Genes: gom:D7316_01316 or gvh:HMPREF9231_0959

2. Phosphatidylglycerol:Membrane-Derived-Oligosaccharide-D-Glucose Glycerophosphotransferase (rxn06850_c), EC 2.7.8.20
   Diglucosyl-diacylglycerol + Phosphatidylglycerol <-> Glycerophosphoglycoglycerolipid + 1,2-Diacyl-sn-glycerol  (cytosol)
   Genes: ctc:CTC_01943

3. ATP:1,2-diacylglycerol 3-phosphotransferase (rxn06139_c), EC 2.7.1.107
   1,2-Diacyl-sn-glycerol + ATP <-> 1,2-diacyl-sn-glycerol 3-phosphate + ADP + H+  (cytosol)
   Genes: apr:Apre_0330 or bado:BBMN23_0398

4. Acyl-Coa:1-Acyl-Sn-Glycerol-3-Phosphate 2-O-Acyltransferase (rxn06140_c), EC 2.3.1.51
   CoA + 2 H+ + 1,2-diacyl-sn-glycerol 3-phosphate <-> 1-Acyl-sn-glycerol 3-phosphate + Acyl-CoA  (cytosol)
   Genes: gva:HMPREF0424_0688 or asla:NCTC11923_01548

5. UDPglucose:1,2-diacylglycerol 3-D-glucosyltransferase (rxn06219_c), EC 2.4.1.157, 2.4.1.336
   UDP-glucose + 1,2-Diacyl-sn-glycerol <-> Glcbeta1->3acyl2Gro + UDP  (cytosol)
   Genes: gvg:HMPREF0421_20434